Glycosphingolipid biosynthesis - lacto and neolacto series in Arabidopsis thaliana
Subsystem of iRS1597 (opencobra/m_model_collection), a genome-scale metabolic model of Arabidopsis thaliana. It holds 9 reactions and 22 genes.
The model file names no subsystems; reactions are grouped by the subsystem or pathway that their identifiers have in BiGG, VMH, KEGG or MetaCyc, so a group may be only a fragment of its pathway.

reaction | equation | compartment | EC | gene rule | PMID
R06085_c: galactoside 2-alpha-L-fucosyltransferase / xyloglucan alpha-(1,2)-fucosyltransferase (FUT1) (FT1) | Glycan (G00078_c) + GDP-L-fucose <=> GDP + Glycan (G04561_c) | cytoplasm | - | FT1 | -
R06086_c: R06086_c | GDP-L-fucose + Glycan (G04561_c) <=> GDP + Glycan (G00079_c) | cytoplasm | - | FT1 | -
R06024_c: galactoside 2-alpha-L-fucosyltransferase / xyloglucan alpha-(1,2)-fucosyltransferase (FUT1) (FT1) | GDP-L-fucose + Glycan (G00050_c) <=> GDP + Glycan (G00055_c) | cytoplasm | - | FT1 | -
R06027_c: galactoside 2-alpha-L-fucosyltransferase / xyloglucan alpha-(1,2)-fucosyltransferase (FUT1) (FT1) | GDP-L-fucose + Glycan (G00051_c) <=> Glycan (G00052_c) + GDP | cytoplasm | - | CALS1 or AT1G11880 or AT1G14070 or FUT6 or EBS3 or EBS1 or FUT13 or AT1G78800 or FUT2 or CALS5 or FUT10 or FUT5 or LEW3 or AT2G44660 or GAUT9 or QUA1 or SQD2 or ALG10 or AT5G14850 or PNT1 or AT5G38460 | -
R06031_c: R06031_c | GDP-L-fucose + Glycan (G00057_c) <=> GDP + Glycan (G00058_c) | cytoplasm | - | FT1 | -
R06035_c: galactoside 2-alpha-L-fucosyltransferase / xyloglucan alpha-(1,2)-fucosyltransferase (FUT1) (FT1) | Glycan (G00067_c) + GDP-L-fucose <=> GDP + Glycan (G00071_c) | cytoplasm | - | FT1 | -
R06041_c: R06041_c | Glycan (G00073_c) + GDP-L-fucose <=> Glycan (G00074_c) + GDP | cytoplasm | - | FT1 | -
R06156_c: galactoside 2-alpha-L-fucosyltransferase / xyloglucan alpha-(1,2)-fucosyltransferase (FUT1) (FT1) | Glycan (G00037_c) + GDP-L-fucose <=> Glycan (G00044_c) + GDP | cytoplasm | - | FT1 | -
R06170_c: Galactoside alpha-1,2-L-fucosyltransferase | Glycan (G00038_c) + GDP-L-fucose => Glycan (G00039_c) + GDP | cytoplasm | - | FT1 | -

Genes: FT1, CALS1, AT1G11880, AT1G14070, FUT6, EBS3, EBS1, FUT13, AT1G78800, FUT2, CALS5, FUT10, FUT5, LEW3, AT2G44660, GAUT9, QUA1, SQD2, ALG10, AT5G14850, PNT1, AT5G38460